One subsystem of GCF_012317185.1 (pascalaldo/bigg_models_data), a genome-scale metabolic model of an organism or community that the file does not name: 29 reactions and 51 genes.
The model file names no subsystems; reactions are grouped by the subsystem or pathway that their identifiers have in BiGG, VMH, KEGG or MetaCyc, so a group may be only a fragment of its pathway.

reaction | equation | compartment | EC | gene rule | PMID
Acetaldehyde reversible transport | Acetaldehyde [extracellular space] <-> Acetaldehyde [cytosol] | several | - | none (spontaneous) | -
N-acetyl-D-mannosamine transport via PTS | N-Acetyl-D-mannosamine [extracellular space] + Phosphoenolpyruvate [cytosol] -> N-Acetyl-D-mannosamine 6-phosphate [cytosol] + Pyruvate [cytosol] | several | - | CLOINNGCF_012317185_13525 or (CLOINNGCF_012317185_05685 and CLOINNGCF_012317185_20350) | -
L alanine reversible transport via proton symport | L-Alanine [extracellular space] + H+ [extracellular space] -> L-Alanine [cytosol] + H+ [cytosol] | several | - | CLOINNGCF_012317185_06105 or CLOINNGCF_012317185_19400 | -
Alanine-Sodium symporter | L-Alanine [extracellular space] + Sodium [extracellular space] -> L-Alanine [cytosol] + Sodium [cytosol] | several | - | CLOINNGCF_012317185_06105 or CLOINNGCF_012317185_19400 | -
Biotin uptake | Biotin [extracellular space] + H+ [extracellular space] -> Biotin [cytosol] + H+ [cytosol] | several | - | CLOINNGCF_012317185_05525 | -
Benzoate transport (diffusion) | Benzoate [extracellular space] <-> Benzoate [cytosol] | several | - | none (spontaneous) | -
CO2 transporter via diffusion | CO2 [extracellular space] <-> CO2 [cytosol] | several | - | none (spontaneous) | -
Deoxycytidine transport in via proton symport | Deoxycytidine [extracellular space] + H+ [extracellular space] -> Deoxycytidine [cytosol] + H+ [cytosol] | several | - | - | -
Deoxyribose transport via ABC system | ATP [cytosol] + Deoxyribose [extracellular space] + H2O [cytosol] -> ADP [cytosol] + Deoxyribose [cytosol] + H+ [cytosol] + Phosphate [cytosol] | several | - | CLOINNGCF_012317185_05015 and CLOINNGCF_012317185_09690 | -
Iron  II  transport | Fe2+ [extracellular space] -> Fe2+ [cytosol] | several | - | CLOINNGCF_012317185_06090 or CLOINNGCF_012317185_08795 or CLOINNGCF_012317185_11840 or CLOINNGCF_012317185_12490 or CLOINNGCF_012317185_12495 or CLOINNGCF_012317185_13555 or CLOINNGCF_012317185_13560 or CLOINNGCF_012317185_13565 or CLOINNGCF_012317185_14160 | -
Fructose transport via PEP:Pyr PTS (f6p generating) | D-Fructose [extracellular space] + Phosphoenolpyruvate [cytosol] -> D-Fructose 6-phosphate [cytosol] + Pyruvate [cytosol] | several | - | CLOINNGCF_012317185_00230 or (CLOINNGCF_012317185_04945 and CLOINNGCF_012317185_04950) or (CLOINNGCF_012317185_22180 and CLOINNGCF_012317185_22185) or (CLOINNGCF_012317185_01555 and CLOINNGCF_012317185_17865 and CLOINNGCF_012317185_19175) or (CLOINNGCF_012317185_11885 and CLOINNGCF_012317185_21105 and CLOINNGCF_012317185_21110) or (CLOINNGCF_012317185_02970 and CLOINNGCF_012317185_17165 and CLOINNGCF_012317185_21895 and CLOINNGCF_012317185_22885) or (CLOINNGCF_012317185_03525 and CLOINNGCF_012317185_04215 and CLOINNGCF_012317185_20675 and CLOINNGCF_012317185_21810) or (CLOINNGCF_012317185_13440 and CLOINNGCF_012317185_13445 and CLOINNGCF_012317185_13450 and CLOINNGCF_012317185_13460) | -
Glycine reversible transport via proton symport | Glycine [extracellular space] + H+ [extracellular space] -> Glycine [cytosol] + H+ [cytosol] | several | - | CLOINNGCF_012317185_06105 | -
Guanine transport | Guanine [extracellular space] <-> Guanine [cytosol] | several | - | CLOINNGCF_012317185_15545 | -
Guanine reversible transport via proton symport | Guanine [extracellular space] + H+ [extracellular space] -> Guanine [cytosol] + H+ [cytosol] | several | - | CLOINNGCF_012317185_06195 | -
H2O transport via diffusion | H2O [extracellular space] <-> H2O [cytosol] | several | - | none (spontaneous) | -
Hypoxanthine reversible transport via proton symport | H+ [extracellular space] + Hypoxanthine [extracellular space] -> H+ [cytosol] + Hypoxanthine [cytosol] | several | - | CLOINNGCF_012317185_06195 | -
Potassium reversible transport  via proton symport | H+ [extracellular space] + Potassium [extracellular space] -> H+ [cytosol] + Potassium [cytosol] | several | - | CLOINNGCF_012317185_07690 | -
Maltose transport in via proton symport | H+ [extracellular space] + Maltose [extracellular space] -> H+ [cytosol] + Maltose [cytosol] | several | - | CLOINNGCF_012317185_16480 | -
D mannose transport in via proton symport | H+ [extracellular space] + D-Mannose [extracellular space] -> H+ [cytosol] + D-Mannose [cytosol] | several | - | CLOINNGCF_012317185_16480 | -
Ammonia reversible transport | Ammonium [extracellular space] <-> Ammonium [cytosol] | several | - | CLOINNGCF_012317185_09500 | -
Heme transport | Protoheme [extracellular space] <-> Protoheme [cytosol] | several | - | CLOINNGCF_012317185_05150 | -
Spermidine transport in via proton antiport | H+ [extracellular space] + Spermidine [cytosol] -> H+ [cytosol] + Spermidine [extracellular space] | several | - | CLOINNGCF_012317185_15685 | -
Sucrose transport in via proton symport | H+ [extracellular space] + Sucrose [extracellular space] -> H+ [cytosol] + Sucrose [cytosol] | several | - | CLOINNGCF_012317185_16480 | -
Thymine reversible transport via facilated diffusion | Thymine [extracellular space] <-> Thymine [cytosol] | several | - | CLOINNGCF_012317185_15545 | -
Uracil transport via facilated diffusion | Uracil [extracellular space] <-> Uracil [cytosol] | several | - | CLOINNGCF_012317185_15545 | -
D xylose reversible transport | D-Xylose [extracellular space] <-> D-Xylose [cytosol] | several | - | CLOINNGCF_012317185_01020 and CLOINNGCF_012317185_01025 and CLOINNGCF_012317185_17025 and CLOINNGCF_012317185_21720 | -
Boundary reactions, extracellular space, both ways: L Arabinitol; Octadecenoate (n-C18:1).
Boundary reactions, cytosol, both ways: D-Aspartate.

Subsystem: Transport, extracellular